Parabacteroides_distasonis_MODEL (pavan-kumar-s/community_modelling): Glycolysis / Gluconeogenesis
Organism: Parabacteroides distasonis
17 reactions and 24 genes.
The model file names no subsystems; reactions are grouped by the subsystem or pathway that their identifiers have in BiGG, VMH, KEGG or MetaCyc, so a group may be only a fragment of its pathway.

1. ATP:oxaloacetate carboxy-lyase (transphosphorylating;phosphoenolpyruvate-forming), EC 4.1.1.49
   ATP + Oxaloacetate → ADP + CO2 + Phosphoenolpyruvate  (cytosol)
   Genes: Parabacteroides_distasonis.CDS.2642

2. ATP:pyruvate 2-O-phosphotransferase, EC 2.7.1.40
   ADP + Phosphoenolpyruvate + H+ → ATP + Pyruvate  (cytosol)
   Genes: Parabacteroides_distasonis.CDS.3775

3. pyruvate:thiamin diphosphate acetaldehydetransferase (decarboxylating), EC 1.2.4.1, 2.2.1.6, 4.1.1.1
   Pyruvate + TPP + H+ → CO2 + 2-Hydroxyethyl-ThPP  (cytosol)
   Genes: Parabacteroides_distasonis.CDS.1920 and Parabacteroides_distasonis.CDS.1921

4. 2-phospho-D-glycerate hydro-lyase (phosphoenolpyruvate-forming), EC 4.2.1.11
   2-Phospho-D-glycerate ⇌ H2O + Phosphoenolpyruvate  (cytosol)
   Genes: Parabacteroides_distasonis.CDS.3678 and Parabacteroides_distasonis.CDS.2122

5. D-Glyceraldehyde-3-phosphate:NAD+ oxidoreductase(phosphorylating), EC 1.2.1.12, 1.2.1.59
   NAD + Phosphate + Glyceraldehyde3-phosphate ⇌ NADH + H+ + 1,3-Bisphospho-D-glycerate  (cytosol)
   Genes: Parabacteroides_distasonis.CDS.3986

6. ATP:3-phospho-D-glycerate 1-phosphotransferase, EC 2.7.2.3
   ATP + 3-Phosphoglycerate ⇌ ADP + 1,3-Bisphospho-D-glycerate  (cytosol)
   Genes: Parabacteroides_distasonis.CDS.327

7. 3-Phospho-D-glyceroyl phosphate phosphohydrolase, EC 3.6.1.7
   H2O + 1,3-Bisphospho-D-glycerate → Phosphate + H+ + 3-Phosphoglycerate  (cytosol)
   Genes: Parabacteroides_distasonis.CDS.1614

8. 2-Phospho-D-glycerate 2,3-phosphomutase, EC 5.4.2.1, 5.4.2.12, 5.4.2.11
   2-Phospho-D-glycerate ⇌ 3-Phosphoglycerate  (cytosol)
   Genes: (Parabacteroides_distasonis.CDS.2262 and Parabacteroides_distasonis.CDS.248) or Parabacteroides_distasonis.CDS.2492 or Parabacteroides_distasonis.CDS.2461

9. Acetaldehyde:NAD+ oxidoreductase, EC 1.2.1.3, 1.2.1.5
   H2O + NAD + Acetaldehyde → NADH + Acetate + 2 H+  (cytosol)
   Genes: Parabacteroides_distasonis.CDS.335

10. Acetate:CoA ligase (AMP-forming), EC 6.2.1.1
   ATP + CoA + Acetate → PPi + AMP + Acetyl-CoA + H+  (cytosol)
   Genes: Parabacteroides_distasonis.CDS.2029

11. Acetate:CoA ligase (ADP-forming), EC 6.2.1.13
   ADP + Phosphate + Acetyl-CoA → ATP + CoA + Acetate  (cytosol)
   Genes: Parabacteroides_distasonis.CDS.1611

12. beta-D-Glucose 6-phosphate ketol-isomerase, EC 5.3.1.9
   beta-D-Glucose 6-phosphate ⇌ D-fructose-6-phosphate  (cytosol)
   Genes: Parabacteroides_distasonis.CDS.3786 or Parabacteroides_distasonis.CDS.3144

13. D-glucose-6-phosphate aldose-ketose-isomerase, EC 5.3.1.9
   D-glucose-6-phosphate ⇌ D-fructose-6-phosphate  (cytosol)
   Genes: Parabacteroides_distasonis.CDS.3786 or Parabacteroides_distasonis.CDS.3144

14. D-glyceraldehyde-3-phosphate aldose-ketose-isomerase, EC 5.3.1.1
   Glyceraldehyde3-phosphate ⇌ Glycerone-phosphate  (cytosol)
   Genes: Parabacteroides_distasonis.CDS.2534

15. Acetaldehyde:NADP+ oxidoreductase, EC 1.2.1.4, 1.2.1.3, 1.2.1.5
   H2O + NADP + Acetaldehyde → NADPH + Acetate + 2 H+  (cytosol)
   Genes: Parabacteroides_distasonis.CDS.406 and Parabacteroides_distasonis.CDS.237

16. alpha-D-Glucose 1-phosphate 1,6-phosphomutase, EC 5.4.2.2, 5.4.2.5
   Glucose-1-phosphate ⇌ D-glucose-6-phosphate  (cytosol)
   Genes: Parabacteroides_distasonis.CDS.1948

17. D-glucose 1-epimerase, EC 5.1.3.3
   D-Glucose ⇌ beta-D-Glucose  (cytosol)
   Genes: Parabacteroides_distasonis.CDS.128 and Parabacteroides_distasonis.CDS.3319